Latilactobacillus_curvatus_ELA204023__testmultiplegenomes.RAST.fbamodel (TheMEMOLab/SalmonMicrobialGenomeAtlas_SMGA): One carbon pool by folate
Organism: Latilactobacillus curvatus
9 reactions and 6 genes.
The model file names no subsystems; reactions are grouped by the subsystem or pathway that their identifiers have in BiGG, VMH, KEGG or MetaCyc, so a group may be only a fragment of its pathway.

1. 5,10-methylenetetrahydrofolate:NADP+ oxidoreductase, EC 1.5.1.5
   NADP + 5-10-Methylenetetrahydrofolate ⇌ NADPH + 5-10-Methenyltetrahydrofolate  (cytosol_0)
   Genes: Latilactobacillus_curvatus_ELA204023__testmultiplegenomes.RAST.CDS.1483

2. 5,10-Methenyltetrahydrofolate 5-hydrolase(decyclizing), EC 3.5.4.9
   H2O + 5-10-Methenyltetrahydrofolate ⇌ H+ + 10-Formyltetrahydrofolate  (cytosol_0)
   Genes: Latilactobacillus_curvatus_ELA204023__testmultiplegenomes.RAST.CDS.1483

3. rxn03005, EC 2.1.2.2
   2 H+ + Tetrahydrofolate + N-Formyl-GAR ⇌ H2O + 5-10-Methenyltetrahydrofolate + GAR  (cytosol_0)
   Genes: Latilactobacillus_curvatus_ELA204023__testmultiplegenomes.RAST.CDS.661

4. S Aminomethyldihydrolipoylprotein 6S tetrahydrofolate aminomethyltransferase ammonia forming, EC 2.1.2.10
   H2O + 5-10-Methenyltetrahydrofolate ⇌ H+ + 5-Formyltetrahydrofolate  (cytosol_0)
   Genes: Latilactobacillus_curvatus_ELA204023__testmultiplegenomes.RAST.CDS.518

5. 5-Formyltetrahydrofolate cyclo-ligase (ADP-forming), EC 6.3.3.2
   ATP + 5-Formyltetrahydrofolate → ADP + Phosphate + 5-10-Methenyltetrahydrofolate  (cytosol_0)
   Genes: Latilactobacillus_curvatus_ELA204023__testmultiplegenomes.RAST.CDS.1325

6. Formate:tetrahydrofolate ligase (ADP-forming), EC 6.3.4.3
   ATP + Formate + Tetrahydrofolate → ADP + Phosphate + 10-Formyltetrahydrofolate  (cytosol_0)
   Genes: Latilactobacillus_curvatus_ELA204023__testmultiplegenomes.RAST.CDS.280

7. 5,6,7,8-Tetrahydrofolate:NADP+ oxidoreductase, EC 1.5.1.3
   NADP + Tetrahydrofolate ⇌ NADPH + H+ + Dihydrofolate  (cytosol_0)
   Genes: Latilactobacillus_curvatus_ELA204023__testmultiplegenomes.RAST.CDS.226

8. Dihydrofolate:NADP+ oxidoreductase, EC 1.5.1.3
   NADP + Dihydrofolate ⇌ NADPH + H+ + Folate  (cytosol_0)
   Genes: Latilactobacillus_curvatus_ELA204023__testmultiplegenomes.RAST.CDS.226

9. 5-methyltetrahydrofolate:NAD+ oxidoreductase, EC 1.5.1.20
   H+ + 5-10-Methylenetetrahydrofolate + NADH → 5-Methyltetrahydrofolate + NAD  (cytosol_0)
   Genes: unknown gene